Alanine and Aspartate Metabolism in an organism or community that the file does not name
Subsystem of iCTH665 (maranasgroup/iCTH669), a genome-scale metabolic model of an organism or community that the file does not name. It holds 5 reactions and 12 genes.
The model file names no subsystems; reactions are grouped by the subsystem or pathway that their identifiers have in BiGG, VMH, KEGG or MetaCyc, so a group may be only a fragment of its pathway.

- L Alanine c => D Alanine c in the cytosol. Alanine racemase (EC 5.1.1.1), encoded by GenBank_alanine_racemase_Clo1313_0288 or GenBank_alanine_racemase_domain_protein_Clo1313_1429. Rhea 20249, 20250, 20251, 20252; KEGG R00401; MetaNetX MNXR626.
- asptrnaasn_c + ATP_c + L Glutamine c + H2O_c => ADP_c + Asn tRNAAsn c + L Glutamate c + H plus c + Phosphate_c in the cytosol. Aspartyl-tRNA(Asn) amidotransferase (EC 6.3.5.6), encoded by GenBank_glutamyl__tRNAGln_amidotransferase,_C_subunit_Clo1313_1181 or GenBank_glutamyl__tRNAGln_amidotransferase,_A_subunit_Clo1313_1182 or GenBank_glutamyl__tRNAGln_amidotransferase,_A_subunit_Clo1313_2305 or GenBank_glutamyl__tRNAGln_amidotransferase,_B_subunit_Clo1313_1183 or GenBank_glutamyl__tRNAGln_amidotransferase,_B_subunit_Clo1313_2304 or GenBank_glutamyl__tRNAGln_amidotransferase,_C_subunit_Clo1313_2306. Rhea 14513, 14514, 14515, 14516; MetaNetX MNXR36000.
- L Glutamate c + Oxaloacetate_c => 2 Oxoglutarate c + L Aspartate c in the cytosol. Aspartate transaminase (EC 2.6.1.1), encoded by GenBank_aminotransferase_class_I_and_II_Clo1313_1467 or GenBank_aminotransferase_class_I_and_II_Clo1313_1657. Rhea 21824, 21825, 21826, 21827; KEGG R00355; MetaNetX MNXR32641.
- L Aspartate c + ATP_c + NH3_c => AMP_c + L Asparagine c + H plus c + PPi_c in the cytosol. Asparagine synthetase (EC 6.3.1.1, 6.3.5.4), encoded by GenBank_aspartate/ammonia_ligase_Clo1313_2163 or GenBank_asparagine_synthase_glutamine__hydrolyzing_Clo1313_1681. Rhea 11372, 11373, 11374, 11375; KEGG R00483; MetaNetX MNXR844.
- L Aspartate c + ATP_c + L Glutamine c + H2O_c => AMP_c + L Asparagine c + L Glutamate c + H plus c + PPi_c in the cytosol. Asparagine synthase (glutamine-hydrolysing) (EC 6.3.5.4), encoded by GenBank_asparagine_synthase_glutamine__hydrolyzing_Clo1313_1681 or GenBank_aspartate/ammonia_ligase_Clo1313_2163. Rhea 12228, 12229, 12230, 12231, 24877; KEGG R00578; MetaNetX MNXR33036.

Genes: GenBank_aminotransferase_class_I_and_II_Clo1313_1467, GenBank_aminotransferase_class_I_and_II_Clo1313_1657, GenBank_alanine_racemase_Clo1313_0288, GenBank_alanine_racemase_domain_protein_Clo1313_1429, GenBank_aspartate/ammonia_ligase_Clo1313_2163, GenBank_asparagine_synthase_glutamine__hydrolyzing_Clo1313_1681, GenBank_glutamyl__tRNAGln_amidotransferase,_C_subunit_Clo1313_1181, GenBank_glutamyl__tRNAGln_amidotransferase,_A_subunit_Clo1313_1182, GenBank_glutamyl__tRNAGln_amidotransferase,_A_subunit_Clo1313_2305, GenBank_glutamyl__tRNAGln_amidotransferase,_B_subunit_Clo1313_1183, GenBank_glutamyl__tRNAGln_amidotransferase,_B_subunit_Clo1313_2304, GenBank_glutamyl__tRNAGln_amidotransferase,_C_subunit_Clo1313_2306